lb-wt_exponential_phaseContext_Model (extrevaro/e-merlin): Phenylalanine, tyrosine and tryptophan biosynthesis
Organism: Pseudomonas putida KT2440
11 reactions and 13 genes.
The model file names no subsystems; reactions are grouped by the subsystem or pathway that their identifiers have in BiGG, VMH, KEGG or MetaCyc, so a group may be only a fragment of its pathway.

1. Anthranilate synthase 2, EC 4.1.3.27
   Chorismate + Ammonium -> Anthranilate + H+ + H2O + Pyruvate  (cytosol)
   Genes: PP_0417 and PP_0420

2. Prephenate transaminase
   L-Glutamate + H+ + Prephenate <-> L-Arogenate + 2-Oxoglutarate  (cytosol)
   Genes: PP_1972 or PP_3590

3. L-Arogenate hydro-lyase, EC 4.2.1.51, 4.2.1.91
   L-Arogenate -> CO2 + H2O + L-Phenylalanine  (cytosol)
   Genes: PP_1769

4. Phosphoribosylanthranilate isomerase (irreversible), EC 5.3.1.24
   N-(5-Phospho-D-ribosyl)anthranilate -> 1-(2-Carboxyphenylamino)-1-deoxy-D-ribulose 5-phosphate  (cytosol)
   Genes: PP_1995

5. 3-phosphoshikimate 1-carboxyvinyltransferase, EC 2.5.1.19
   Phosphoenolpyruvate + Shikimate 5-phosphate <-> 5-O-(1-Carboxyvinyl)-3-phosphoshikimate + Phosphate  (cytosol)
   Genes: PP_1770

6. Quinate dehydrogenase  pyrroloquinoline quinone, EC 1.1.5.8, 1.1.99.25
   Pyrroloquinoline-quinone + Quinate -> 3-Dehydroquinate + Reduced pyrroloquinoline-quinone  (cytosol)
   Genes: PP_3569

7. 3-dehydroquinate dehydratase, irreversible, EC 4.2.1.10
   3-Dehydroquinate <-> 3-Dehydroshikimate + H2O  (cytosol)
   Genes: PP_0560 or PP_2407 or PP_3003

8. Quinate dehydrogenase  NADP
   NADP+ + Quinate <-> 3-Dehydroquinate + H+ + NADPH  (cytosol)
   Genes: PP_2406 or PP_3002

9. 3-dehydroquinate dehydratase, irreversible, EC 4.2.1.10
   3-Dehydroquinate -> 3-Dehydroshikimate + H2O  (cytosol)
   Genes: PP_0560 or PP_2407 or PP_3003

10. Phosphoribosylanthranilate isomerase (irreversible), EC 5.3.1.24
   N-(5-Phospho-D-ribosyl)anthranilate -> 1-(2-Carboxyphenylamino)-1-deoxy-D-ribulose 5-phosphate  (cytosol)
   Genes: PP_1995

11. 3-phosphoshikimate 1-carboxyvinyltransferase, EC 2.5.1.19
   Phosphoenolpyruvate + Shikimate 5-phosphate -> 5-O-(1-Carboxyvinyl)-3-phosphoshikimate + Phosphate  (cytosol)
   Genes: PP_1770

Genes: PP_0417, PP_0420, PP_1769, PP_0560, PP_2407, PP_3003, PP_1972, PP_3590, PP_1995, PP_1770, PP_3569, PP_2406, PP_3002